Zeatin biosynthesis in Cutibacterium acnes 266
Subsystem of AGORA2 Cutibacterium acnes 266, a genome-scale metabolic model of Cutibacterium acnes 266, version 2.01. It holds 3 reactions and 3 genes.

1. 2-Isopentenyl-diphosphate:ATP delta2-isopentenyltransferase (2IPDPIPT)
   ATP + Dimethylallyl diphosphate + H+ <-> Isopentenyladenosine-5-triphosphate + Diphosphate  (cytosol)
   Genes: PAZ_RS01420 or WP_002517047.1

2. O-Acetyl-L-serine acetate-lyase (adding N6-substituted adenine) (ASAL)
   O-Acetyl-L-serine + trans-Zeatin <-> Acetate + H+ + Lupinate  (cytosol)
   Genes: WP_002515322.1

3. 2-Isopentenyl-diphosphate:ADP delta2-isopentenyltransferase (IPDPIPT)
   ADP + Dimethylallyl diphosphate + H+ <-> Isopnetenyladenosine-5-diphosphate + Diphosphate  (cytosol)
   Genes: WP_002517047.1 or PAZ_RS01420

Genes: PAZ_RS01420, WP_002517047.1, WP_002515322.1